Cardiolipin Biosynthesis CL(18:2(9Z,12Z)/22:5(4Z,7Z,10Z,13Z,16Z)/16:0/20:3(11Z,14Z,17Z)) (SMP0218517)

Organism: Homo sapiens
Category: Metabolite Pathway / Metabolic

Summary
Cardiolipin (CL) is an important component of the inner mitochondrial membrane where it constitutes about 20% of the total lipid composition. It is essential for the optimal function of numerous enzymes that are involved in mitochondrial energy metabolism (Wikipedia). Cardiolipin biosynthesis occurs mainly in the mitochondria, but there also exists an alternative synthesis route for CDP-diacylglycerol that takes place in the endoplasmic reticulum. This second route may supplement this pathway. All membrane-localized enzymes are coloured dark green in the image. First, dihydroxyacetone phosphate (or glycerone phosphate) from glycolysis is used by the cytosolic enzyme glycerol-3-phosphate dehydrogenase [NAD(+)] to synthesize sn-glycerol 3-phosphate. Second, the mitochondrial outer membrane enzyme glycerol-3-phosphate acyltransferase esterifies an acyl-group to the sn-1 position of sn-glycerol 3-phosphate to form 1-acyl-sn-glycerol 3-phosphate (lysophosphatidic acid or LPA). Third, the enzyme 1-acyl-sn-glycerol-3-phosphate acyltransferase converts LPA into phosphatidic acid (PA or 1,2-diacyl-sn-glycerol 3-phosphate) by esterifying an acyl-group to the sn-2 position of the glycerol backbone. PA is then transferred to the inner mitochondrial membrane to continue cardiolipin synthesis. Fourth, magnesium-dependent phosphatidate cytidylyltransferase catalyzes the conversion of PA into CDP-diacylglycerol. Fifth, CDP-diacylglycerol--glycerol-3-phosphate 3-phosphatidyltransferase synthesizes phosphatidylglycerophosphate (PGP). Sixth, phosphatidylglycerophosphatase and protein-tyrosine phosphatase dephosphorylates PGP to form phosphatidylglycerol (PG). Last, cardiolipin synthase catalyzes the synthesis of cardiolipin by transferring a phosphatidyl group from a second CDP-diacylglycerol to PG. It requires a divalent metal cation cofactor.

References
PMID 16678169, PMID 21173190, PMID 22409430, PMID 18238778, PMID 16460752, PMID 24549054, PMID 7772607, PMID 14702039, PMID 17974005